One subsystem of SRR9220655.asm1 (Gibbons-Lab/2021_microbiome_course_data), a genome-scale metabolic model of an organism or community that the file does not name: 8 reactions and 5 genes.
The model file names no subsystems; reactions are grouped by the subsystem or pathway that their identifiers have in BiGG, VMH, KEGG or MetaCyc, so a group may be only a fragment of its pathway.

1. Carboxymycobactin secretion  to periplasm
   Carboxymycobactin T (R=8 carbon, final carbon is carboxyl group) [cytosol] + H+ [periplasm] → Carboxymycobactin T (R=8 carbon, final carbon is carboxyl group) [periplasm] + H+ [cytosol]

2. Carboxymycobactin secretion  to extracellular
   Carboxymycobactin T (R=8 carbon, final carbon is carboxyl group) [periplasm] + H+ [periplasm] → Carboxymycobactin T (R=8 carbon, final carbon is carboxyl group) [extracellular space] + H+ [cytosol]

3. Iron transport from ferric dicitrate via ABC system  periplasm
   ATP [cytosol] + Fe(III)dicitrate [periplasm] + H2O [cytosol] → ADP [cytosol] + Fe(III)dicitrate [cytosol] + H+ [cytosol] + Phosphate [cytosol]
   Genes: k141_44_20 or (k141_36_54 and k141_36_55) or (k141_36_54 and k141_36_56)

4. Ferric dicitrate chelation
   2 Citrate + Iron (Fe3+) ⇌ Fe(III)dicitrate  (cytosol)
   Genes: none (spontaneous)

5. Ferrypioverdine  Pputida specific  Ton dependent transport
   Ferrypyoverdine P putida KT2440 specific [extracellular space] + H+ [periplasm] → Ferrypyoverdine P putida KT2440 specific [periplasm] + H+ [cytosol]

6. Ferrypyoverdine  dissociation reduction  Pputida specific
   2 Ferrypyoverdine P putida KT2440 specific + Reduced pyrroloquinoline-quinone ⇌ 2 Fe2+ + 2 H+ + Pyrroloquinoline-quinone + 2 Pyoverdine P putida specific  (periplasm)

7. Pyoverdine export system
   ATP [cytosol] + H2O [cytosol] + Pyoverdine P putida specific [periplasm] → ADP [cytosol] + H+ [cytosol] + Phosphate [cytosol] + Pyoverdine P putida specific [extracellular space]
   Genes: k141_17_35

8. Ferripyoverdine complex formation  P putida KT2440 specific
   Iron (Fe3+) + Pyoverdine P putida specific ⇌ Ferrypyoverdine P putida KT2440 specific  (extracellular space)
   Genes: none (spontaneous)

Subsystem: Iron uptake and metabolism